Cysteine and methionine metabolism - Brachyspira pilosicoli 95/1000
KEGG pathway bpo00270
Organism: Brachyspira pilosicoli 95/1000 (Prokaryotes > Bacteria > Spirochaetota > Brachyspira)
Genes are placed on KEGG's reference pathway by orthology. The organism may not use every step.
Class: Metabolism > Amino acid metabolism

[Cysteine biosynthesis, serine => cysteine (module M00021, complete in this genome)]
Step 1: L-Serine <=> O-Acetyl-L-serine. L-Serine + Acetyl-CoA <=> O-Acetyl-L-serine + CoA (R00586, EC 2.3.1.30). Catalysed by serine O-acetyltransferase: BP951000_0245.
Step 2: O-Acetyl-L-serine + Hydrogen sulfide => L-Cysteine. O-Acetyl-L-serine + Hydrogen sulfide <=> L-Cysteine + Acetate (R00897, EC 2.5.1.47). Catalysed by cysteine synthase: cysK (BP951000_0246).

[Methionine biosynthesis, aspartate => homoserine => methionine (module M00017, partly present)]
Step 1: L-Aspartate => 4-Phospho-L-aspartate. ATP + L-Aspartate <=> ADP + 4-Phospho-L-aspartate (R00480, EC 2.7.2.4). Catalysed by aspartate kinase: BP951000_0941.
Step 2: 4-Phospho-L-aspartate => L-Aspartate 4-semialdehyde. L-Aspartate 4-semialdehyde + Orthophosphate + NADP+ <=> 4-Phospho-L-aspartate + NADPH + H+ (R02291, EC 1.2.1.11). Catalysed by aspartate-semialdehyde dehydrogenase: asd (BP951000_1169).
Step 3: L-Aspartate 4-semialdehyde <=> L-Homoserine. L-Homoserine + NAD+ <=> L-Aspartate 4-semialdehyde + NADH + H+ (R01773, EC 1.1.1.3). Catalysed by homoserine dehydrogenase: BP951000_0061. Alternatively: L-Homoserine + NADP+ <=> L-Aspartate 4-semialdehyde + NADPH + H+ (R01775, EC 1.1.1.3). Catalysed by homoserine dehydrogenase: BP951000_0061.
Step 4: L-Homoserine <=> O-Succinyl-L-homoserine. Succinyl-CoA + L-Homoserine <=> CoA + O-Succinyl-L-homoserine (R01777, EC 2.3.1.46). Catalysed by homoserine O-acetyltransferase/O-succinyltransferase: metX (BP951000_1735).
Step 5: O-Succinyl-L-homoserine => L-Cystathionine. Reaction R03260. No gene is listed for this step.
Step 6: From the product of step 3: L-Homoserine => O-Phospho-L-homoserine. ATP + L-Homoserine <=> ADP + O-Phospho-L-homoserine (R01771, EC 2.7.1.39). Catalysed by homoserine kinase: thrB (BP951000_0256).
Step 7: O-Phospho-L-homoserine => L-Cystathionine. Reaction R13363. No gene is listed for this step.
Step 8: L-Cystathionine => L-Homocysteine. L-Cystathionine + H2O <=> L-Homocysteine + Ammonia + Pyruvate (R01286, EC 4.4.1.13). Catalysed by cysteine-S-conjugate beta-lyase: BP951000_0440.
Step 9: L-Homocysteine => L-Methionine. 5-Methyltetrahydrofolate + L-Homocysteine <=> Tetrahydrofolate + L-Methionine (R00946, EC 2.1.1.13). Catalysed by 5-methyltetrahydrofolate--homocysteine methyltransferase: metH (BP951000_0379), metH (BP951000_0380).

[Further reactions]
* L-Methionine => S-Adenosyl-L-methionine. Orthophosphate + Diphosphate + S-Adenosyl-L-methionine <=> ATP + L-Methionine + H2O (R00177, EC 2.5.1.6). Catalysed by S-adenosylmethionine synthetase: metK (BP951000_2097).
* 5'-Methylthioadenosine => 5-Methylthio-D-ribose. 5'-Methylthioadenosine + H2O <=> Adenine + 5-Methylthio-D-ribose (R01401, EC 3.2.2.9). Catalysed by adenosylhomocysteine nucleosidase: BP951000_2095, mtnN (BP951000_2186), BP951000_2188.
* 5-Methylthio-D-ribose => S-Methyl-5-thio-D-ribose 1-phosphate. ATP + 5-Methylthio-D-ribose <=> ADP + S-Methyl-5-thio-D-ribose 1-phosphate (R04143, EC 2.7.1.100). Catalysed by 5-methylthioribose kinase: mtnK (BP951000_2228).
* 5'-Methylthioadenosine => S-Methyl-5-thio-D-ribose 1-phosphate. 5'-Methylthioadenosine + Orthophosphate <=> Adenine + S-Methyl-5-thio-D-ribose 1-phosphate (R01402, EC 2.4.2.28). Catalysed by purine-nucleoside/S-methyl-5'-thioadenosine phosphorylase / adenosine deaminase: BP951000_0182.
* S-Methyl-5-thio-D-ribose 1-phosphate <=> S-Methyl-5-thio-D-ribulose 1-phosphate (R04420, EC 5.3.1.23). Catalysed by methylthioribose-1-phosphate isomerase: BP951000_2178.
* S-Adenosyl-L-homocysteine => S-Ribosyl-L-homocysteine. S-Adenosyl-L-homocysteine + H2O <=> S-Ribosyl-L-homocysteine + Adenine (R00194, EC 3.2.2.9). Catalysed by adenosylhomocysteine nucleosidase: BP951000_2095, mtnN, BP951000_2188.
* Methanethiol => L-Methionine. O-Acetyl-L-homoserine + Methanethiol <=> L-Methionine + Acetate (R00651, EC 2.5.1.49). Catalysed by O-acetylhomoserine (thiol)-lyase: BP951000_1734.
* L-Homoserine => O-Acetyl-L-homoserine. Acetyl-CoA + L-Homoserine <=> CoA + O-Acetyl-L-homoserine (R01776, EC 2.3.1.31). Catalysed by homoserine O-acetyltransferase/O-succinyltransferase: metX.
* O-Acetyl-L-homoserine => L-Homocysteine. O-Acetyl-L-homoserine + Hydrogen sulfide <=> L-Homocysteine + Acetate (R01287, EC 2.5.1.49). Catalysed by O-acetylhomoserine (thiol)-lyase: BP951000_1734.
* O-Acetyl-L-homoserine => L-Homocysteine. O-Acetyl-L-homoserine + Thiosulfate + Thioredoxin + H+ <=> L-Homocysteine + Sulfite + Thioredoxin disulfide + Acetate (R02026). Catalysed by O-acetylhomoserine (thiol)-lyase: BP951000_1734.
* L-Cysteine <=> Pyruvate. L-Cysteine + H2O <=> Hydrogen sulfide + Pyruvate + Ammonia (R00782, EC 4.4.1.13). Catalysed by cysteine-S-conjugate beta-lyase: BP951000_0440.
* 3-Sulfino-L-alanine => 3-Sulfinylpyruvate. 3-Sulfino-L-alanine + 2-Oxoglutarate <=> 3-Sulfinylpyruvate + L-Glutamate (R02619, EC 2.6.1.1). Catalysed by aspartate aminotransferase: aspC (BP951000_0265).
* Mercaptopyruvate => 3-Mercaptolactate. 3-Mercaptolactate + NAD+ <=> Mercaptopyruvate + NADH + H+ (R03104, EC 1.1.1.27). Catalysed by L-lactate dehydrogenase: ldh (BP951000_2248).
* L-Cysteine <=> Mercaptopyruvate. L-Cysteine + 2-Oxoglutarate <=> Mercaptopyruvate + Glutamate (R00896, EC 2.6.1.1). Catalysed by aspartate aminotransferase: aspC.
* L-Cysteate <=> 3-Sulfopyruvate. L-Cysteate + 2-Oxoglutarate <=> 3-Sulfopyruvate + L-Glutamate (R02433, EC 2.6.1.1). Catalysed by aspartate aminotransferase: aspC.
* L-Cystine => Thiocysteine. L-Cystine + H2O <=> Pyruvate + Ammonia + Thiocysteine (R02408, EC 4.4.1.13). Catalysed by cysteine-S-conjugate beta-lyase: BP951000_0440.
* L-Serine => Dehydroalanine. L-Serine <=> Dehydroalanine + H2O (R00590, EC 4.3.1.17). Catalysed by L-serine dehydratase: sdaB (BP951000_0452), sdaA (BP951000_0453).
* 3-Phosphonooxypyruvate <=> 3-Phospho-D-glycerate. 3-Phospho-D-glycerate + NAD+ <=> 3-Phosphonooxypyruvate + NADH + H+ (R01513, EC 1.1.1.95). Catalysed by D-3-phosphoglycerate dehydrogenase / 2-oxoglutarate reductase: serA (BP951000_0366).
* O-Phospho-L-serine => L-Cysteine. O-Phospho-L-serine + Hydrogen sulfide <=> L-Cysteine + Orthophosphate (R07274, EC 2.5.1.47). Catalysed by cysteine synthase: cysK.

[Modules complete in this genome]
* Cysteine biosynthesis, serine => cysteine (M00021)
